One subsystem of GCA_010669225.1 (dienerlab/2026_strain_course), a genome-scale metabolic model of an organism or community that the file does not name: 3 reactions and 1 gene.

1. ATP:lipoate adenylyltransferase, EC 6.3.1.20
   ATP + Lipoate → PPi + Lipoyl-AMP  (cytosol)
   Genes: CP048627_1_150
   KEGG R07770; MetaNetX MNXR101081

2. rxn07585, EC 6.3.1.20
   Lipoyl-AMP + Apoprotein → 2 H+ + AMP + Protein N6-(lipoyl)lysine  (cytosol)
   Genes: CP048627_1_150
   KEGG R07771; MetaNetX MNXR111358

3. ATP:lipoate adenylyltransferase, EC 6.3.1.20
   ATP + (R)-Lipoic acid → PPi + Lipoyl-AMP  (cytosol)
   Genes: CP048627_1_150

Subsystem: lipoate biosynthesis and incorporation II